Lactobacillus sakei strain RI-394 (Tjmoutinho/Lactobacillus): Amino sugar and nucleotide sugar metabolism
Organism: Latilactobacillus sakei
17 reactions and 17 genes.
The model file names no subsystems; reactions are grouped by the subsystem or pathway that their identifiers have in BiGG, VMH, KEGG or MetaCyc, so a group may be only a fragment of its pathway.

1. ATP:L-arabinose 1-phosphotransferase, EC 2.7.1.46
   ATP + L-Arabinose <=> ADP + H+ + beta-L-Arabinose 1-phosphate  (cytosol)
   Genes: 1599__SBML_DOT%SBML_DOT__peg_._875

2. CDP-3,6-dideoxy-D-glucose 2-epimerase, EC 5.1.3.10
   CDPparatose <=> CDPtyvelose  (cytosol)
   Genes: 1599__SBML_DOT%SBML_DOT__peg_._1433

3. N-Acetyl-D-glucosamine 1-phosphate 1,6-phosphomutase, EC 5.4.2.3
   N-Acetyl-D-glucosamine 6-phosphate <=> N-Acetyl-D-glucosamine1-phosphate  (cytosol)
   Genes: 1599__SBML_DOT%SBML_DOT__peg_._1013

4. UTP:N-acetyl-alpha-D-glucosamine-1-phosphate uridylyltransferase, EC 2.7.7.23
   UTP + N-Acetyl-D-glucosamine1-phosphate <=> PPi + UDP-N-acetylglucosamine  (cytosol)
   Genes: 1599__SBML_DOT%SBML_DOT__peg_._1740 and 1599__SBML_DOT%SBML_DOT__peg_._1740

5. UDP-N-acetyl-D-glucosamine 2-epimerase, EC 3.2.1.183, 5.1.3.14
   H2O + UDP-N-acetylglucosamine => UDP + N-Acetyl-D-mannosamine  (cytosol)
   Genes: 1599__SBML_DOT%SBML_DOT__peg_._1433

6. ATP:N-acyl-D-mannosamine 6-phosphotransferase, EC 2.7.1.60
   ATP + N-Acetyl-D-mannosamine <=> ADP + H+ + N-Acetylmannosamine 6-phosphate  (cytosol)
   Genes: 1599__SBML_DOT%SBML_DOT__peg_._3

7. N-Acetyl-D-glucosamine 6-phosphate 2-epimerase, EC 5.1.3.9
   N-Acetyl-D-glucosamine 6-phosphate <=> N-Acetylmannosamine 6-phosphate  (cytosol)
   Genes: 1599__SBML_DOT%SBML_DOT__peg_._1744

8. UDP-N-acetyl-D-glucosamine 4-epimerase, EC 5.1.3.2, 5.1.3.7
   UDP-N-acetylglucosamine <=> UDP-N-acetyl-D-galactosamine  (cytosol)
   Genes: 1599__SBML_DOT%SBML_DOT__peg_._1044 or 1599__SBML_DOT%SBML_DOT__peg_._532

9. UDP-N-acetyl-D-glucosamine 2-epimerase, EC 5.1.3.14
   UDP-N-acetylglucosamine <=> UDP-N-acetyl-D-mannosamine  (cytosol)
   Genes: 1599__SBML_DOT%SBML_DOT__peg_._1433

10. Phosphoenolpyruvate:UDP-N-acetyl-D-glucosamine 1-carboxyvinyl-transferase, EC 2.5.1.7
   UDP-N-acetylglucosamine + Phosphoenolpyruvate <=> Phosphate + UDP-N-acetylglucosamine enolpyruvate  (cytosol)
   Genes: 1599__SBML_DOT%SBML_DOT__peg_._1395 or 1599__SBML_DOT%SBML_DOT__peg_._242

11. UDP-N-acetylmuramate:NADP+ oxidoreductase, EC 1.1.1.158, 1.3.1.98
   NADP + UDP-MurNAc <=> NADPH + H+ + UDP-N-acetylglucosamine enolpyruvate  (cytosol)
   Genes: 1599__SBML_DOT%SBML_DOT__peg_._588

12. N-Acetyl-D-glucosamine-6-phosphate amidohydrolase, EC 3.5.1.25
   H2O + N-Acetyl-D-glucosamine 6-phosphate <=> Acetate + D-Glucosamine phosphate  (cytosol)
   Genes: 1599__SBML_DOT%SBML_DOT__peg_._1658

13. D-glucosamine-6-phosphate aminohydrolase (ketol isomerizing), EC 3.5.99.6
   H2O + D-Glucosamine phosphate => NH3 + D-fructose-6-phosphate  (cytosol)
   Genes: 1599__SBML_DOT%SBML_DOT__peg_._405

14. ATP:D-glucosamine 6-phosphotransferase, EC 2.7.1.1, 2.7.1.8
   ATP + GLUM <=> ADP + H+ + D-Glucosamine phosphate  (cytosol)
   Genes: 1599__SBML_DOT%SBML_DOT__peg_._316

15. D-Glucosamine 1-phosphate 1,6-phosphomutase, EC 5.4.2.10
   D-Glucosamine1-phosphate <=> D-Glucosamine phosphate  (cytosol)
   Genes: 1599__SBML_DOT%SBML_DOT__peg_._1228 or 1599__SBML_DOT%SBML_DOT__peg_._1363

16. Acetyl-CoA:D-glucosamine-1-phosphate N-acetyltransferase, EC 2.3.1.157
   Acetyl-CoA + D-Glucosamine1-phosphate => CoA + H+ + N-Acetyl-D-glucosamine1-phosphate  (cytosol)
   Genes: 1599__SBML_DOT%SBML_DOT__peg_._1740 and 1599__SBML_DOT%SBML_DOT__peg_._1740

17. ATP:D-galacturonate 1-phosphotransferase, EC 2.7.1.44
   ATP + D-Galacturonate <=> ADP + H+ + D-Galacturonate 1-phosphate  (cytosol)
   Genes: 1599__SBML_DOT%SBML_DOT__peg_._1379